# Biosynthesis of secondary metabolites - Altererythrobacter sp. N1 (part 2 of 2)
KEGG pathway altn01110
Organism: Altererythrobacter sp. N1 (Prokaryotes > Bacteria > Alphaproteobacteria > Altererythrobacter)
Derived from the reference map by orthology, which does not show that the pathway is active here.
Only part of this genome's gene assignments is listed here.

[Further reactions]
  O-Phospho-L-homoserine <=> L-Threonine. O-Phospho-L-homoserine + H2O <=> L-Threonine + Orthophosphate (R01466, EC 4.2.3.1). Catalysed by threonine synthase: thrC (LBX01_13850).
  delta-Carotene <=> alpha-Carotene (R06962, EC 5.5.1.19). Catalysed by lycopene beta-cyclase: crtY.
  Phenylpyruvate <=> L-Phenylalanine. L-Phenylalanine + 2-Oxoglutarate <=> Phenylpyruvate + L-Glutamate (R00694, EC 2.6.1.57). Catalysed by aromatic-amino-acid transaminase: LBX01_00855.
  Prephenate <=> L-Arogenate. Oxaloacetate + L-Arogenate <=> L-Aspartate + Prephenate (R01731, EC 2.6.1.57). Catalysed by aromatic-amino-acid transaminase: LBX01_00855.
  L-Glutamate + L-Cysteine => gamma-L-Glutamyl-L-cysteine. ATP + L-Glutamate + L-Cysteine <=> ADP + Orthophosphate + gamma-L-Glutamyl-L-cysteine (R00894, EC 6.3.2.2). Catalysed by glutamate---cysteine ligase: LBX01_00420.
  L-Histidine => Hercynine. L-Histidine + 3 S-Adenosyl-L-methionine + H+ <=> Hercynine + 3 S-Adenosyl-L-homocysteine (R01169, EC 2.1.1.44). Catalysed by L-histidine Nalpha-methyltransferase: egtD (LBX01_10510).
  trans,trans-Farnesyl diphosphate <=> di-trans,poly-cis-Undecaprenyl diphosphate. trans,trans-Farnesyl diphosphate + 8 Isopentenyl diphosphate <=> di-trans,poly-cis-Undecaprenyl diphosphate + 8 Diphosphate (R06447, EC 2.5.1.31). Catalysed by undecaprenyl diphosphate synthase: uppS (LBX01_14765).
  Acyl-carrier protein + Malonyl-CoA <=> Malonyl-[acyl-carrier protein]. Malonyl-CoA + Acyl-carrier protein <=> CoA + Malonyl-[acyl-carrier protein] (R01626, EC 2.3.1.39). Catalysed by [acyl-carrier-protein] S-malonyltransferase: fabD (LBX01_12965).
  Acetyl-CoA <=> Malonyl-CoA. ATP + Acetyl-CoA + HCO3- <=> ADP + Orthophosphate + Malonyl-CoA (R00742, EC 6.4.1.2). Catalysed by acetyl-CoA carboxylase, biotin carboxylase subunit: accC (LBX01_07150); acetyl-CoA carboxylase carboxyl transferase subunit beta: accD (LBX01_13230); acetyl-CoA carboxylase biotin carboxyl carrier protein: accB (LBX01_07155).
  Acetaldehyde <=> Acetate. Acetaldehyde + NAD+ + H2O <=> Acetate + NADH + H+ (R00710, EC 1.2.1.3). Catalysed by aldehyde dehydrogenase (NAD+): LBX01_06660.
  Acetate <=> Acetyl-CoA. ATP + Acetate + CoA <=> AMP + Diphosphate + Acetyl-CoA (R00235, EC 6.2.1.1). Catalysed by acetyl-CoA synthetase: acs (LBX01_05315).
  Propanoyl-CoA + Acetyl-CoA <=> 2-Methylacetoacetyl-CoA. Propanoyl-CoA + Acetyl-CoA <=> CoA + 2-Methylacetoacetyl-CoA (R00927, EC 2.3.1.16). Catalysed by acetyl-CoA acyltransferase: LBX01_16245.
  cis-beta-D-Glucosyl-2-hydroxycinnamate <=> cis-2-Hydroxycinnamate. cis-beta-D-Glucosyl-2-hydroxycinnamate + H2O <=> cis-2-Hydroxycinnamate + D-Glucose (R04998, EC 3.2.1.21). Catalysed by beta-glucosidase: LBX01_16090.
  Acetaldehyde <=> Acetate. Acetaldehyde + NADP+ + H2O <=> Acetate + NADPH + H+ (R00711, EC 1.2.1.-). Catalysed by aldehyde dehydrogenase: LBX01_07035.
  Malonyl-CoA <=> Dodecanoyl-[acyl-carrier protein]. Malonyl-CoA + Acetyl-CoA <=> Dodecanoyl-[acyl-carrier protein] (R11671). Catalysed by 3-oxoacyl-[acyl-carrier protein] reductase: LBX01_10925; enoyl-[acyl-carrier protein] reductase I: fabI (LBX01_03045), fabI (LBX01_04130); [acyl-carrier-protein] S-malonyltransferase: fabD.
  Pyruvate <=> Phosphoenolpyruvate. ATP + Pyruvate <=> ADP + Phosphoenolpyruvate (R00200, EC 2.7.1.40). Catalysed by pyruvate kinase: pyk (LBX01_08110).
  Pyruvate <=> Acetyl-CoA. Pyruvate + CoA + NAD+ <=> Acetyl-CoA + CO2 + NADH + H+ (R00209, EC 1.2.1.104). Catalysed by pyruvate dehydrogenase E1 component subunit alpha: pdhA (LBX01_12115); dihydrolipoyl dehydrogenase: lpdA; pyruvate dehydrogenase E2 component (dihydrolipoyllysine-residue acetyltransferase): LBX01_11285.
  Sinapyl alcohol <=> Syringyl lignin (R03919, EC 1.11.1.21). Catalysed by catalase-peroxidase: katG (LBX01_16640).
  L-Tyrosine <=> 3-(4-Hydroxyphenyl)pyruvate. L-Tyrosine + 2-Oxoglutarate <=> 3-(4-Hydroxyphenyl)pyruvate + L-Glutamate (R00734, EC 2.6.1.57). Catalysed by aromatic-amino-acid transaminase: LBX01_00855.
  Coniferyl alcohol <=> Guaiacyl lignin (R02596, EC 1.11.1.21). Catalysed by catalase-peroxidase: katG.
  4-Coumaryl alcohol <=> p-Hydroxyphenyl lignin (R04007, EC 1.11.1.21). Catalysed by catalase-peroxidase: katG.
  all-trans-Neurosporene <=> beta-Zeacarotene (R04801, EC 5.5.1.19). Catalysed by lycopene beta-cyclase: crtY.
  Dimethylallyl diphosphate <=> tRNA containing 6-isopentenyladenosine. Dimethylallyl diphosphate + tRNA adenine <=> Diphosphate + tRNA containing 6-isopentenyladenosine (R01122, EC 2.5.1.75). Catalysed by tRNA dimethylallyltransferase: miaA (LBX01_12450).
  Dimethylallyl diphosphate <=> 1-Hydroxy-2-methyl-2-butenyl 4-diphosphate. Dimethylallyl diphosphate + 2 Oxidized ferredoxin + H2O <=> 1-Hydroxy-2-methyl-2-butenyl 4-diphosphate + 2 Reduced ferredoxin + 2 H+ (R08210, EC 1.17.7.4). Catalysed by 4-hydroxy-3-methylbut-2-en-1-yl diphosphate reductase: ispH.
  L-Valine <=> 3-Methyl-2-oxobutanoic acid. L-Valine + H2O + NAD+ <=> 3-Methyl-2-oxobutanoic acid + Ammonia + NADH + H+ (R01434, EC 1.4.1.9). Catalysed by leucine dehydrogenase: LBX01_14710.
  L-Isoleucine <=> (S)-3-Methyl-2-oxopentanoic acid. L-Isoleucine + NAD+ + H2O <=> (S)-3-Methyl-2-oxopentanoic acid + Ammonia + NADH + H+ (R02196, EC 1.4.1.9). Catalysed by leucine dehydrogenase: LBX01_14710.
  2-Oxoglutarate <=> Succinyl-CoA. 2-Oxoglutarate + CoA + NAD+ <=> Succinyl-CoA + CO2 + NADH + H+ (R08549, EC 1.2.1.105). Catalysed by dihydrolipoyl dehydrogenase: lpdA; 2-oxoglutarate dehydrogenase E2 component (dihydrolipoamide succinyltransferase): odhB (LBX01_10150).
  L-Glutamate <=> 2-Oxoglutarate. 2 L-Glutamate + NADP+ <=> L-Glutamine + 2-Oxoglutarate + NADPH + H+ (R00114, EC 1.4.1.13). Catalysed by glutamate synthase (NADPH) large chain: gltB (LBX01_02760).
  L-Glutamate <=> L-Glutamyl 5-phosphate. ATP + L-Glutamate <=> ADP + L-Glutamyl 5-phosphate (R00239, EC 2.7.2.11). Catalysed by glutamate 5-kinase: proB (LBX01_09365).
  L-Glutamate <=> N-Acetyl-L-glutamate. Acetyl-CoA + L-Glutamate <=> CoA + N-Acetyl-L-glutamate (R00259, EC 2.3.1.1). Catalysed by glutamate N-acetyltransferase / amino-acid N-acetyltransferase: argJ (LBX01_10850).
  N-Acetyl-L-glutamate <=> N-Acetyl-L-glutamate 5-phosphate. ATP + N-Acetyl-L-glutamate <=> ADP + N-Acetyl-L-glutamate 5-phosphate (R02649, EC 2.7.2.8). Catalysed by acetylglutamate kinase: argB (LBX01_07810).
  Uroporphyrinogen I <=> Coproporphyrinogen I. Uroporphyrinogen I <=> Coproporphyrinogen I + 4 CO2 (R04972, EC 4.1.1.37). Catalysed by uroporphyrinogen decarboxylase: hemE.
  3-Phospho-D-glycerate <=> 3-Phosphonooxypyruvate. 3-Phospho-D-glycerate + NAD+ <=> 3-Phosphonooxypyruvate + NADH + H+ (R01513, EC 1.1.1.95). Catalysed by D-3-phosphoglycerate dehydrogenase / 2-oxoglutarate reductase: serA (LBX01_14495).
  L-Serine <=> Pyruvate. L-Serine <=> Pyruvate + Ammonia (R00220, EC 4.3.1.17, 4.3.1.19). Catalysed by L-serine dehydratase: LBX01_07945; threonine dehydratase: LBX01_09115.
  L-Serine <=> O-Phospho-L-serine. O-Phospho-L-serine + H2O <=> L-Serine + Orthophosphate (R00582, EC 3.1.3.3). Catalysed by phosphoserine phosphatase: serB (LBX01_12445).
  L-Cystathionine <=> L-Homocysteine. L-Cystathionine + H2O <=> L-Homocysteine + Ammonia + Pyruvate (R01286, EC 4.4.1.13). Catalysed by cysteine-S-conjugate beta-lyase: metC (LBX01_14575).
  L-Homocysteine <=> L-Methionine. 5-Methyltetrahydrofolate + L-Homocysteine <=> Tetrahydrofolate + L-Methionine (R00946, EC 2.1.1.13). Catalysed by 5-methyltetrahydrofolate--homocysteine methyltransferase: metH (LBX01_08815).
  2-(2'-Methylthio)ethylmalic acid <=> 3-(2'-Methylthio)ethylmalic acid (R08620, EC 4.2.1.170). Catalysed by 3-isopropylmalate/(R)-2-methylmalate dehydratase large subunit: leuC.
  2-Phospho-D-glycerate <=> Phosphoenolpyruvate. 2-Phospho-D-glycerate <=> Phosphoenolpyruvate + H2O (R00658, EC 4.2.1.11). Catalysed by enolase 1/2/3: eno (LBX01_12290).
  2-Phospho-D-glycerate <=> 3-Phospho-D-glycerate (R01518, EC 5.4.2.11). Catalysed by 2,3-bisphosphoglycerate-dependent phosphoglycerate mutase: gpmA (LBX01_05900).
  Ammonia <=> L-Glutamine. L-Glutamine + H2O <=> L-Glutamate + Ammonia (R00256, EC 3.5.1.2, 6.3.5.5). Catalysed by carbamoyl-phosphate synthase large subunit: carB; carbamoyl-phosphate synthase small subunit: carA; phosphoribosylformylglycinamidine synthase subunit PurQ / glutaminase: purQ (LBX01_08915).
  L-Proline <=> (S)-1-Pyrroline-5-carboxylate. L-Proline + Quinone <=> (S)-1-Pyrroline-5-carboxylate + Hydroquinone (R01253, EC 1.5.5.2). Catalysed by RHH-type transcriptional regulator, proline utilization regulon repressor / proline dehydrogenase / delta 1-pyrroline-5-carboxylate dehydrogenase: putA (LBX01_00190), putA (LBX01_15130).
  ATP + Glycerol <=> ADP + sn-Glycerol 3-phosphate (R00847, EC 2.7.1.30). Catalysed by glycerol kinase: LBX01_05085.
  Links D-Glyceraldehyde and D-Glycerate. D-Glyceraldehyde + NAD+ + H2O <=> D-Glycerate + NADH + H+ (R01752, EC 1.2.1.3). Catalysed by aldehyde dehydrogenase (NAD+): LBX01_06660.
  ADP <=> ATP. ATP + NDP <=> ADP + Nucleoside triphosphate (R00331, EC 2.7.4.6). Catalysed by nucleoside-diphosphate kinase: ndk (LBX01_14060).
  N-Acetyl-L-glutamate 5-semialdehyde <=> N-Acetyl-L-glutamate 5-phosphate. N-Acetyl-L-glutamate 5-semialdehyde + Orthophosphate + NADP+ <=> N-Acetyl-L-glutamate 5-phosphate + NADPH + H+ (R03443, EC 1.2.1.38). Catalysed by N-acetyl-gamma-glutamyl-phosphate reductase: argC (LBX01_09165).
  sn-Glycerol 3-phosphate <=> Glycerone phosphate. sn-Glycerol 3-phosphate + FAD <=> Glycerone phosphate + FADH2 (R00848, EC 1.1.5.3). Catalysed by glycerol-3-phosphate dehydrogenase: glpD (LBX01_00195).
  sn-Glycerol 3-phosphate <=> 1-Acyl-sn-glycerol 3-phosphate. Acyl phosphate + sn-Glycerol 3-phosphate <=> 1-Acyl-sn-glycerol 3-phosphate + Orthophosphate (R12241, EC 2.3.1.275). Catalysed by acyl phosphate:glycerol-3-phosphate acyltransferase: plsY (LBX01_10620).
  D-Ribulose 5-phosphate <=> D-Xylulose 5-phosphate (R01529, EC 5.1.3.1). Catalysed by ribulose-phosphate 3-epimerase: rpe (LBX01_05345).
  D-Glyceraldehyde 3-phosphate <=> Glycerone phosphate (R01015, EC 5.3.1.1). Catalysed by triosephosphate isomerase (TIM): tpiA (LBX01_12060).
  D-Glyceraldehyde 3-phosphate <=> 3-Phospho-D-glyceroyl phosphate. D-Glyceraldehyde 3-phosphate + Orthophosphate + NAD+ <=> 3-Phospho-D-glyceroyl phosphate + NADH + H+ (R01061, EC 1.2.1.12). Catalysed by glyceraldehyde 3-phosphate dehydrogenase (phosphorylating): gap (LBX01_12680).
  D-Ribose 5-phosphate <=> D-Ribulose 5-phosphate (R01056, EC 5.3.1.6). Catalysed by ribose 5-phosphate isomerase B: rpiB (LBX01_12360).
  D-Glyceraldehyde 3-phosphate + Sedoheptulose 7-phosphate <=> D-Erythrose 4-phosphate + D-Fructose 6-phosphate. Sedoheptulose 7-phosphate + D-Glyceraldehyde 3-phosphate <=> D-Erythrose 4-phosphate + D-Fructose 6-phosphate (R08575, EC 2.2.1.2). Catalysed by transaldolase: fsa (LBX01_13465).
  D-Fructose 6-phosphate <=> D-Fructose 1,6-bisphosphate. D-Fructose 1,6-bisphosphate + H2O <=> D-Fructose 6-phosphate + Orthophosphate (R00762, EC 3.1.3.11). Catalysed by fructose-1,6-bisphosphatase II / sedoheptulose-1,7-bisphosphatase: glpX (LBX01_06135).
  2-Oxoadipate <=> Glutaryl-CoA. 2-Oxoadipate + CoA + NAD+ <=> Glutaryl-CoA + CO2 + NADH + H+ (R01933, EC 1.2.1.-). Catalysed by dihydrolipoyl dehydrogenase: lpdA; 2-oxoglutarate dehydrogenase E2 component (dihydrolipoamide succinyltransferase): odhB.
  Indole <=> L-Tryptophan. L-Serine + Indole <=> L-Tryptophan + H2O (R00674, EC 4.2.1.20). Catalysed by tryptophan synthase alpha chain: trpA; tryptophan synthase beta chain: trpB.
  Agmatine <=> N-Carbamoylputrescine. Agmatine + H2O <=> N-Carbamoylputrescine + Ammonia (R01416, EC 3.5.3.12). Catalysed by agmatine deiminase: LBX01_02900.
  Isocitrate <=> Oxalosuccinate. Isocitrate + NADP+ <=> Oxalosuccinate + NADPH + H+ (R01899, EC 1.1.1.42). Catalysed by isocitrate dehydrogenase: LBX01_13310.
  Oxalosuccinate <=> 2-Oxoglutarate. Oxalosuccinate <=> 2-Oxoglutarate + CO2 (R00268, EC 1.1.1.42). Catalysed by isocitrate dehydrogenase: LBX01_13310.
  (S)-Malate <=> Fumarate. (S)-Malate <=> Fumarate + H2O (R01082, EC 4.2.1.2). Catalysed by fumarate hydratase, class I: LBX01_03500; fumarate hydratase, class II: fumC (LBX01_12855).
  alpha-D-Glucose 6-phosphate <=> beta-D-Glucose 6-phosphate (R02739, EC 5.3.1.9). Catalysed by glucose-6-phosphate isomerase: pgi (LBX01_10660).
  beta-D-Glucose 6-phosphate <=> D-Glucono-1,5-lactone 6-phosphate. beta-D-Glucose 6-phosphate + NADP+ <=> D-Glucono-1,5-lactone 6-phosphate + NADPH + H+ (R02736, EC 1.1.1.363, 1.1.1.49). Catalysed by glucose-6-phosphate 1-dehydrogenase: zwf (LBX01_15880).
  beta-D-Glucose 6-phosphate <=> D-Glucono-1,5-lactone 6-phosphate. beta-D-Glucose 6-phosphate + NAD+ <=> D-Glucono-1,5-lactone 6-phosphate + NADH + H+ (R10907, EC 1.1.1.363). Catalysed by glucose-6-phosphate 1-dehydrogenase: zwf.
  alpha-D-Glucose 6-phosphate <=> beta-D-Fructose 6-phosphate (R02740, EC 5.3.1.9). Catalysed by glucose-6-phosphate isomerase: pgi.
  alpha-D-Glucose 6-phosphate <=> D-Fructose 6-phosphate (R13199, EC 5.3.1.9). Catalysed by glucose-6-phosphate isomerase: pgi.
  D-Glucose 6-phosphate <=> D-Glucose. ATP + D-Glucose <=> ADP + D-Glucose 6-phosphate (R00299, EC 2.7.1.2). Catalysed by glucokinase: glk (LBX01_15870).
  D-Glucose 6-phosphate <=> D-Fructose 6-phosphate (R00771, EC 5.3.1.9). Catalysed by glucose-6-phosphate isomerase: pgi.
  alpha,alpha-Trehalose <=> D-Glucose. alpha,alpha-Trehalose + H2O <=> 2 D-Glucose (R00010, EC 3.2.1.28). Catalysed by alpha,alpha-trehalase: treF (LBX01_06470).
  Succinate <=> Succinyl-CoA. ATP + Succinate + CoA <=> ADP + Orthophosphate + Succinyl-CoA (R00405, EC 6.2.1.5). Catalysed by succinyl-CoA synthetase alpha subunit: sucD (LBX01_10160); succinyl-CoA synthetase beta subunit: sucC (LBX01_05835).
  Succinate <=> Fumarate. Quinone + Succinate <=> Hydroquinone + Fumarate (R02164, EC 1.3.5.1). Catalysed by succinate dehydrogenase flavoprotein subunit: sdhA (LBX01_10940); succinate dehydrogenase iron-sulfur subunit: LBX01_11800; succinate dehydrogenase cytochrome b subunit: sdhC (LBX01_10930); succinate dehydrogenase membrane anchor subunit: sdhD (LBX01_10935).
  L-Threonine <=> Glycine. L-Threonine <=> Glycine + Acetaldehyde (R00751, EC 4.1.2.48). Catalysed by threonine aldolase: LBX01_05930.
  L-Threonine <=> 2-Oxobutanoate. L-Threonine <=> 2-Oxobutanoate + Ammonia (R00996, EC 4.3.1.19). Catalysed by threonine dehydratase: LBX01_09115.
  Fe-coproporphyrin III <=> Coproporphyrin III. Fe-coproporphyrin III + 2 H+ <=> Coproporphyrin III + Fe2+ (R11329, EC 4.99.1.9). Catalysed by protoporphyrin/coproporphyrin ferrochelatase: hemH.
  IMP <=> 1-(5'-Phosphoribosyl)-5-formamido-4-imidazolecarboxamide. IMP + H2O <=> 1-(5'-Phosphoribosyl)-5-formamido-4-imidazolecarboxamide (R01127, EC 3.5.4.10). Catalysed by phosphoribosylaminoimidazolecarboxamide formyltransferase / IMP cyclohydrolase: purH (LBX01_05355).
  IMP <=> Xanthosine 5'-phosphate. IMP + NAD+ + H2O <=> Xanthosine 5'-phosphate + NADH + H+ (R01130, EC 1.1.1.205). Catalysed by IMP dehydrogenase: guaB (LBX01_10970).
  Xanthosine 5'-phosphate <=> Xanthosine. Xanthosine 5'-phosphate + H2O <=> Xanthosine + Orthophosphate (R02719, EC 3.1.3.5). Catalysed by 5'/3'-nucleotidase: surE (LBX01_08705).
  Sulfate <=> Adenylyl sulfate. ATP + Sulfate <=> Diphosphate + Adenylyl sulfate (R00529, EC 2.7.7.4). Catalysed by bifunctional enzyme CysN/CysC: cysN (LBX01_09920); sulfate adenylyltransferase subunit 2: cysD (LBX01_09915).
  Ethanol <=> Acetaldehyde. Ethanol + NAD+ <=> Acetaldehyde + NADH + H+ (R00754, EC 1.1.1.1). Catalysed by alcohol dehydrogenase, propanol-preferring: adhP (LBX01_07030).
  5-Phosphoribosylamine <=> 5-Phospho-alpha-D-ribose 1-diphosphate. 5-Phosphoribosylamine + Diphosphate + L-Glutamate <=> L-Glutamine + 5-Phospho-alpha-D-ribose 1-diphosphate + H2O (R01072, EC 2.4.2.14). Catalysed by amidophosphoribosyltransferase: purF (LBX01_11035).
  L-Leucine <=> 4-Methyl-2-oxopentanoate. L-Leucine + H2O + NAD+ <=> 4-Methyl-2-oxopentanoate + Ammonia + NADH + H+ (R01088, EC 1.4.1.9). Catalysed by leucine dehydrogenase: LBX01_14710.
  beta-D-Glucose <=> beta-D-Glucose 6-phosphate. ATP + beta-D-Glucose <=> ADP + beta-D-Glucose 6-phosphate (R01600, EC 2.7.1.2). Catalysed by glucokinase: glk.
  Apo-[acyl-carrier protein] <=> Acyl-carrier protein. CoA + Apo-[acyl-carrier protein] <=> Adenosine 3',5'-bisphosphate + Acyl-carrier protein (R01625, EC 2.7.8.7). Catalysed by holo-[acyl-carrier protein] synthase: acpS (LBX01_13910).
  alpha-D-Glucose <=> alpha-D-Glucose 6-phosphate. ATP + alpha-D-Glucose <=> ADP + alpha-D-Glucose 6-phosphate (R01786, EC 2.7.1.2). Catalysed by glucokinase: glk.
  N-Acetylornithine <=> N-Acetyl-L-glutamate 5-semialdehyde. N-Acetylornithine + 2-Oxoglutarate <=> N-Acetyl-L-glutamate 5-semialdehyde + L-Glutamate (R02283, EC 2.6.1.11). Catalysed by acetylornithine/N-succinyldiaminopimelate aminotransferase: LBX01_02515.
  Prunasin <=> Mandelonitrile. Prunasin + H2O <=> Mandelonitrile + D-Glucose (R02558, EC 3.2.1.21). Catalysed by beta-glucosidase: LBX01_16090.
  Prunasin <=> Amygdalin. Prunasin + D-Glucose <=> Amygdalin + H2O (R02985, EC 3.2.1.21). Catalysed by beta-glucosidase: LBX01_16090.
  (S)-3-Hydroxybutanoyl-CoA <=> Crotonoyl-CoA. (S)-3-Hydroxybutanoyl-CoA <=> Crotonoyl-CoA + H2O (R03026, EC 4.2.1.17). Catalysed by enoyl-CoA hydratase: LBX01_10430.
  5-Phosphoribosylamine <=> 5'-Phosphoribosylglycinamide. ATP + 5-Phosphoribosylamine + Glycine <=> ADP + Orthophosphate + 5'-Phosphoribosylglycinamide (R04144, EC 6.3.4.13). Catalysed by phosphoribosylamine---glycine ligase: purD (LBX01_04960).
  5'-Phosphoribosylglycinamide <=> 5'-Phosphoribosyl-N-formylglycinamide. 10-Formyltetrahydrofolate + 5'-Phosphoribosylglycinamide <=> Tetrahydrofolate + 5'-Phosphoribosyl-N-formylglycinamide (R04325, EC 2.1.2.2). Catalysed by phosphoribosylglycinamide formyltransferase 1: purN (LBX01_13595).
  5'-Phosphoribosyl-N-formylglycinamide <=> 2-(Formamido)-N1-(5'-phosphoribosyl)acetamidine. ATP + 5'-Phosphoribosyl-N-formylglycinamide + L-Glutamine + H2O <=> ADP + Orthophosphate + 2-(Formamido)-N1-(5'-phosphoribosyl)acetamidine + L-Glutamate (R04463, EC 6.3.5.3). Catalysed by phosphoribosylformylglycinamidine synthase subunit PurS: purS (LBX01_08920); phosphoribosylformylglycinamidine synthase subunit PurQ / glutaminase: purQ; phosphoribosylformylglycinamidine synthase subunit PurL: purL (LBX01_12435).
  2-(Formamido)-N1-(5'-phosphoribosyl)acetamidine <=> Aminoimidazole ribotide. ATP + 2-(Formamido)-N1-(5'-phosphoribosyl)acetamidine <=> ADP + Orthophosphate + Aminoimidazole ribotide (R04208, EC 6.3.3.1). Catalysed by phosphoribosylformylglycinamidine cyclo-ligase: purM (LBX01_13590).
  5-Carboxyamino-1-(5-phospho-D-ribosyl)imidazole <=> 1-(5-Phospho-D-ribosyl)-5-amino-4-imidazolecarboxylate (R07405, EC 5.4.99.18). Catalysed by 5-(carboxyamino)imidazole ribonucleotide mutase: purE (LBX01_05895).
  1-(5-Phospho-D-ribosyl)-5-amino-4-imidazolecarboxylate <=> 1-(5'-Phosphoribosyl)-5-amino-4-(N-succinocarboxamide)-imidazole. ATP + 1-(5-Phospho-D-ribosyl)-5-amino-4-imidazolecarboxylate + L-Aspartate <=> ADP + Orthophosphate + 1-(5'-Phosphoribosyl)-5-amino-4-(N-succinocarboxamide)-imidazole (R04591, EC 6.3.2.6). Catalysed by phosphoribosylaminoimidazole-succinocarboxamide synthase: LBX01_08930.
  1-(5'-Phosphoribosyl)-5-amino-4-(N-succinocarboxamide)-imidazole <=> 1-(5'-Phosphoribosyl)-5-amino-4-imidazolecarboxamide. 1-(5'-Phosphoribosyl)-5-amino-4-(N-succinocarboxamide)-imidazole <=> Fumarate + 1-(5'-Phosphoribosyl)-5-amino-4-imidazolecarboxamide (R04559, EC 4.3.2.2). Catalysed by adenylosuccinate lyase: purB (LBX01_13190).
  1-(5'-Phosphoribosyl)-5-amino-4-imidazolecarboxamide <=> 1-(5'-Phosphoribosyl)-5-formamido-4-imidazolecarboxamide. 10-Formyltetrahydrofolate + 1-(5'-Phosphoribosyl)-5-amino-4-imidazolecarboxamide <=> Tetrahydrofolate + 1-(5'-Phosphoribosyl)-5-formamido-4-imidazolecarboxamide (R04560, EC 2.1.2.3). Catalysed by phosphoribosylaminoimidazolecarboxamide formyltransferase / IMP cyclohydrolase: purH.
  (2S,3S)-3-Hydroxy-2-methylbutanoyl-CoA <=> 2-Methylbut-2-enoyl-CoA. (2S,3S)-3-Hydroxy-2-methylbutanoyl-CoA <=> 2-Methylbut-2-enoyl-CoA + H2O (R04204, EC 4.2.1.17). Catalysed by enoyl-CoA hydratase: LBX01_10430.
  2-Octaprenyl-3-methyl-5-hydroxy-6-methoxy-1,4-benzoquinone <=> Ubiquinone-8. 2-Octaprenyl-3-methyl-5-hydroxy-6-methoxy-1,4-benzoquinone + S-Adenosyl-L-methionine <=> Ubiquinone-8 + S-Adenosyl-L-homocysteine (R05614, EC 2.1.1.64). Catalysed by 2-polyprenyl-6-hydroxyphenyl methylase / 3-demethylubiquinone-9 3-methyltransferase: ubiG.
  UDP-glucose <=> D-Glucose 1-phosphate. UTP + D-Glucose 1-phosphate <=> Diphosphate + UDP-glucose (R00289, EC 2.7.7.9). Catalysed by UTP--glucose-1-phosphate uridylyltransferase: LBX01_02865.
  alpha,alpha'-Trehalose 6-phosphate <=> alpha,alpha-Trehalose. alpha,alpha'-Trehalose 6-phosphate + H2O <=> alpha,alpha-Trehalose + Orthophosphate (R02778, EC 3.1.3.12). Catalysed by trehalose 6-phosphate phosphatase: otsB (LBX01_10520).
  Enzyme N6-(dihydrolipoyl)lysine + NAD+ <=> Enzyme N6-(lipoyl)lysine + NADH + H+ (R07618, EC 1.8.1.4). Catalysed by dihydrolipoyl dehydrogenase: lpdA.

[Other genes on the map]
  ppdK (LBX01_11620): pyruvate, orthophosphate dikinase [K01006; EC 2.7.9.1]
  plsX (LBX01_09945): phosphate acyltransferase [K03621; EC 2.3.1.274]
  aguB (LBX01_07075): N-carbamoylputrescine amidase [K12251; EC 3.5.1.53]

[Modules complete in this genome]
  Valine/isoleucine biosynthesis, pyruvate => valine / 2-oxobutanoate => isoleucine (M00019)
  Shikimate pathway, phosphoenolpyruvate + erythrose-4P => chorismate (M00022)
  Tryptophan biosynthesis, chorismate => tryptophan (M00023)
  Phenylalanine biosynthesis, chorismate => phenylpyruvate => phenylalanine (M00024)
  Histidine biosynthesis, PRPP => histidine (M00026)
  Glyoxylate cycle (M00012)
  Leucine biosynthesis, 2-oxoisovalerate => 2-oxoisocaproate (M00432)
  Zeaxanthin biosynthesis, lycopene => beta-carotene => zeaxanthin (M01045)
